One subsystem of bin_084 (David-Lee86/min-com-choc), a genome-scale metabolic model of an organism or community that the file does not name: 4 reactions and 2 genes.

1. RXN2B4Q-66
   a 27-hydroxyoctacosanoyl-[acp] + α-Kdo-(2->4)-α-Kdo-(2→6)-lipid IVA (Brucella) → α-Kdo-(2->4)-α-Kdo-(2->6)-(27-hydroxyoctacosanoyl)-lipid IVA (Brucella) + a soluble [acyl-carrier protein]  (cytosol)
   Genes: bin_084_contig1_294125_295048_+

2. RXN2B4Q-56
   a palmitoyl-[acp] + α-Kdo-(2->4)-α-Kdo-(2→6)-lipid IVA (Brucella) → α-Kdo-(2->4)-α-Kdo-(2->6)-(palmitoyl)-lipid IVA (Brucella) + a soluble [acyl-carrier protein]  (cytosol)
   Genes: bin_084_contig1_294125_295048_+

3. RXN2B4Q-57
   a palmitoyl-[acp] + α-Kdo-(2->4)-α-Kdo-(2->6)-(palmitoyl)-lipid IVA (Brucella) → α-Kdo-(2->4)-α-Kdo-(2->6)-(palmitoyl)2-lipid IVA (Brucella) + a soluble [acyl-carrier protein]  (cytosol)
   Genes: bin_084_contig3_260062_261024_-

4. RXN2B4Q-58
   a palmitoyl-[acp] + α-Kdo-(2->4)-α-Kdo-(2->6)-(palmitoyl)2-lipid IVA (Brucella) → α-Kdo-(2->4)-α-Kdo-(2->6)-lipid A (Brucella) + a soluble [acyl-carrier protein]  (cytosol)
   Genes: bin_084_contig3_260062_261024_-

Subsystem: (Kdo)2-lipid A biosynthesis I (Brucella)